Pathway: Biosynthesis of amino acids - Flavobacterium crocinum
KEGG pathway fcr01230
Organism: Flavobacterium crocinum (Prokaryotes > Bacteria > Bacteroidota > Flavobacterium)
Projected from a reference pathway through KEGG orthologs, so not all of it need apply to this organism.
Class: Pathway map

[Valine/isoleucine biosynthesis, pyruvate => valine / 2-oxobutanoate => isoleucine (module M00019, complete in this genome)]
1. Pyruvate => (S)-2-Acetolactate. (S)-2-Acetolactate + CO2 <=> 2 Pyruvate (R00226, EC 2.2.1.6). Catalysed by acetolactate synthase I/II/III large subunit: ilvB (HYN56_17840); acetolactate synthase I/III small subunit: ilvN (HYN56_16375), ilvN (HYN56_17845).
2. (S)-2-Acetolactate <=> 3-Hydroxy-3-methyl-2-oxobutanoic acid (R05071, EC 1.1.1.86). Catalysed by ketol-acid reductoisomerase: HYN56_17850.
3. 3-Hydroxy-3-methyl-2-oxobutanoic acid => (R)-2,3-Dihydroxy-3-methylbutanoate. (R)-2,3-Dihydroxy-3-methylbutanoate + NADP+ <=> 3-Hydroxy-3-methyl-2-oxobutanoic acid + NADPH + H+ (R04440, EC 1.1.1.86). Catalysed by ketol-acid reductoisomerase: HYN56_17850.
- Alternative to steps 2-3: (S)-2-Acetolactate => (R)-2,3-Dihydroxy-3-methylbutanoate. (R)-2,3-Dihydroxy-3-methylbutanoate + NADP+ <=> (S)-2-Acetolactate + NADPH + H+ (R04439, EC 1.1.1.86). Catalysed by ketol-acid reductoisomerase: HYN56_17850.
4. (R)-2,3-Dihydroxy-3-methylbutanoate => 3-Methyl-2-oxobutanoic acid. (R)-2,3-Dihydroxy-3-methylbutanoate <=> 3-Methyl-2-oxobutanoic acid + H2O (R04441, EC 4.2.1.9). Catalysed by dihydroxy-acid dehydratase: ilvD (HYN56_15755), ilvD (HYN56_17835).
5. 3-Methyl-2-oxobutanoic acid <=> L-Valine. L-Valine + 2-Oxoglutarate <=> 3-Methyl-2-oxobutanoic acid + L-Glutamate (R01214, EC 2.6.1.42). Catalysed by branched-chain amino acid aminotransferase: HYN56_00740, HYN56_23410.
6. New starting compound: 2-Oxobutanoate => (S)-2-Aceto-2-hydroxybutanoate. Pyruvate + 2-Oxobutanoate <=> (S)-2-Aceto-2-hydroxybutanoate + CO2 (R08648, EC 2.2.1.6). Catalysed by acetolactate synthase I/II/III large subunit: ilvB; acetolactate synthase I/III small subunit: ilvN.
7. (S)-2-Aceto-2-hydroxybutanoate <=> (R)-3-Hydroxy-3-methyl-2-oxopentanoate (R05069, EC 1.1.1.86). Catalysed by ketol-acid reductoisomerase: HYN56_17850.
8. (R)-3-Hydroxy-3-methyl-2-oxopentanoate => (R)-2,3-Dihydroxy-3-methylpentanoate. (R)-2,3-Dihydroxy-3-methylpentanoate + NADP+ <=> (R)-3-Hydroxy-3-methyl-2-oxopentanoate + NADPH + H+ (R05068, EC 1.1.1.86). Catalysed by ketol-acid reductoisomerase: HYN56_17850.
9. (R)-2,3-Dihydroxy-3-methylpentanoate => (S)-3-Methyl-2-oxopentanoic acid. (R)-2,3-Dihydroxy-3-methylpentanoate <=> (S)-3-Methyl-2-oxopentanoic acid + H2O (R05070, EC 4.2.1.9). Catalysed by dihydroxy-acid dehydratase: ilvD.
10. (S)-3-Methyl-2-oxopentanoic acid <=> L-Isoleucine. L-Isoleucine + 2-Oxoglutarate <=> (S)-3-Methyl-2-oxopentanoic acid + L-Glutamate (R02199, EC 2.6.1.42). Catalysed by branched-chain amino acid aminotransferase: HYN56_00740, HYN56_23410.

[Lysine biosynthesis, DAP aminotransferase pathway, aspartate => lysine (module M00527, complete in this genome)]
1. L-Aspartate => 4-Phospho-L-aspartate. ATP + L-Aspartate <=> ADP + 4-Phospho-L-aspartate (R00480, EC 2.7.2.4). Catalysed by aspartate kinase: HYN56_02740; bifunctional aspartokinase / homoserine dehydrogenase 1: HYN56_07745, HYN56_14100.
2. 4-Phospho-L-aspartate => L-Aspartate 4-semialdehyde. L-Aspartate 4-semialdehyde + Orthophosphate + NADP+ <=> 4-Phospho-L-aspartate + NADPH + H+ (R02291, EC 1.2.1.11). Catalysed by aspartate-semialdehyde dehydrogenase: HYN56_06735.
3. L-Aspartate 4-semialdehyde => (2S,4S)-4-Hydroxy-2,3,4,5-tetrahydrodipicolinate. L-Aspartate 4-semialdehyde + Pyruvate <=> (2S,4S)-4-Hydroxy-2,3,4,5-tetrahydrodipicolinate + H2O (R10147, EC 4.3.3.7). Catalysed by 4-hydroxy-tetrahydrodipicolinate synthase: HYN56_14705.
4. (2S,4S)-4-Hydroxy-2,3,4,5-tetrahydrodipicolinate => 2,3,4,5-Tetrahydrodipicolinate. 2,3,4,5-Tetrahydrodipicolinate + NAD+ + H2O <=> (2S,4S)-4-Hydroxy-2,3,4,5-tetrahydrodipicolinate + NADH + H+ (R04198, EC 1.17.1.8). Catalysed by 4-hydroxy-tetrahydrodipicolinate reductase: dapB (HYN56_01045), HYN56_15390. Alternatively: 2,3,4,5-Tetrahydrodipicolinate + NADP+ + H2O <=> (2S,4S)-4-Hydroxy-2,3,4,5-tetrahydrodipicolinate + NADPH + H+ (R04199, EC 1.17.1.8). Catalysed by 4-hydroxy-tetrahydrodipicolinate reductase: dapB, HYN56_15390.
5. 2,3,4,5-Tetrahydrodipicolinate => LL-2,6-Diaminoheptanedioate. LL-2,6-Diaminoheptanedioate + 2-Oxoglutarate <=> 2,3,4,5-Tetrahydrodipicolinate + L-Glutamate + H2O (R07613, EC 2.6.1.83). Catalysed by LL-diaminopimelate aminotransferase: HYN56_02630.
6. LL-2,6-Diaminoheptanedioate <=> meso-2,6-Diaminoheptanedioate (R02735, EC 5.1.1.7). Catalysed by diaminopimelate epimerase: HYN56_07660.
7. meso-2,6-Diaminoheptanedioate => L-Lysine. meso-2,6-Diaminoheptanedioate <=> L-Lysine + CO2 (R00451, EC 4.1.1.20). Catalysed by diaminopimelate decarboxylase: lysA (HYN56_11950).

[Histidine biosynthesis, PRPP => histidine (module M00026, complete in this genome)]
1. 5-Phospho-alpha-D-ribose 1-diphosphate => 1-(5-Phospho-D-ribosyl)-ATP. 1-(5-Phospho-D-ribosyl)-ATP + Diphosphate <=> ATP + 5-Phospho-alpha-D-ribose 1-diphosphate (R01071, EC 2.4.2.17). Catalysed by ATP phosphoribosyltransferase: HYN56_17760.
2. 1-(5-Phospho-D-ribosyl)-ATP => Phosphoribosyl-AMP. 1-(5-Phospho-D-ribosyl)-ATP + H2O <=> Phosphoribosyl-AMP + Diphosphate (R04035, EC 3.6.1.31). Catalysed by phosphoribosyl-AMP cyclohydrolase / phosphoribosyl-ATP pyrophosphohydrolase: HYN56_17795.
3. Phosphoribosyl-AMP => 5-(5-Phospho-D-ribosylaminoformimino)-1-(5-phosphoribosyl)-imidazole-4-carboxamide. Phosphoribosyl-AMP + H2O <=> 5-(5-Phospho-D-ribosylaminoformimino)-1-(5-phosphoribosyl)-imidazole-4-carboxamide (R04037, EC 3.5.4.19). Catalysed by phosphoribosyl-AMP cyclohydrolase / phosphoribosyl-ATP pyrophosphohydrolase: HYN56_17795.
4. 5-(5-Phospho-D-ribosylaminoformimino)-1-(5-phosphoribosyl)-imidazole-4-carboxamide <=> N-(5'-Phospho-D-1'-ribulosylformimino)-5-amino-1-(5''-phospho-D-ribosyl)-4-imidazolecarboxamide (R04640, EC 5.3.1.16). Catalysed by phosphoribosylformimino-5-aminoimidazole carboxamide ribotide isomerase: hisA (HYN56_17785).
5. N-(5'-Phospho-D-1'-ribulosylformimino)-5-amino-1-(5''-phospho-D-ribosyl)-4-imidazolecarboxamide => D-erythro-1-(Imidazol-4-yl)glycerol 3-phosphate. N-(5'-Phospho-D-1'-ribulosylformimino)-5-amino-1-(5''-phospho-D-ribosyl)-4-imidazolecarboxamide + L-Glutamine <=> D-erythro-1-(Imidazol-4-yl)glycerol 3-phosphate + 1-(5'-Phosphoribosyl)-5-amino-4-imidazolecarboxamide + L-Glutamate (R04558, EC 4.3.2.10). Catalysed by imidazole glycerol-phosphate synthase subunit HisF: HYN56_17790; imidazole glycerol-phosphate synthase subunit HisH: hisH (HYN56_17780).
6. D-erythro-1-(Imidazol-4-yl)glycerol 3-phosphate => 3-(Imidazol-4-yl)-2-oxopropyl phosphate. D-erythro-1-(Imidazol-4-yl)glycerol 3-phosphate <=> 3-(Imidazol-4-yl)-2-oxopropyl phosphate + H2O (R03457, EC 4.2.1.19). Catalysed by imidazoleglycerol-phosphate dehydratase / histidinol-phosphatase: HYN56_17775.
7. 3-(Imidazol-4-yl)-2-oxopropyl phosphate => L-Histidinol phosphate. L-Histidinol phosphate + 2-Oxoglutarate <=> 3-(Imidazol-4-yl)-2-oxopropyl phosphate + L-Glutamate (R03243, EC 2.6.1.9). Catalysed by histidinol-phosphate aminotransferase: hisC (HYN56_17770).
8. L-Histidinol phosphate => L-Histidinol. L-Histidinol phosphate + H2O <=> L-Histidinol + Orthophosphate (R03013, EC 3.1.3.15). Catalysed by imidazoleglycerol-phosphate dehydratase / histidinol-phosphatase: HYN56_17775.
9. L-Histidinol => L-Histidinal. L-Histidinol + NAD+ <=> L-Histidinal + NADH + H+ (R03012, EC 1.1.1.23). Catalysed by histidinol dehydrogenase: hisD (HYN56_17765).
10. L-Histidinal => L-Histidine. L-Histidinal + H2O + NAD+ <=> L-Histidine + NADH + H+ (R01163, EC 1.1.1.23). Catalysed by histidinol dehydrogenase: hisD.

[Tryptophan biosynthesis, chorismate => tryptophan (module M00023, complete in this genome)]
1. Chorismate => Anthranilate. Chorismate + Ammonia <=> Anthranilate + Pyruvate + H2O (R00985, EC 4.1.3.27). Catalysed by anthranilate synthase component I: HYN56_24065; anthranilate synthase component II: HYN56_24075. Alternatively: Chorismate + L-Glutamine <=> Anthranilate + Pyruvate + L-Glutamate (R00986, EC 4.1.3.27). Catalysed by anthranilate synthase component I: HYN56_24065; anthranilate synthase component II: HYN56_24075.
2. Anthranilate => N-(5-Phospho-D-ribosyl)anthranilate. N-(5-Phospho-D-ribosyl)anthranilate + Diphosphate <=> Anthranilate + 5-Phospho-alpha-D-ribose 1-diphosphate (R01073, EC 2.4.2.18). Catalysed by anthranilate phosphoribosyltransferase: trpD (HYN56_24080).
3. N-(5-Phospho-D-ribosyl)anthranilate <=> 1-(2-Carboxyphenylamino)-1-deoxy-D-ribulose 5-phosphate (R03509, EC 5.3.1.24). Catalysed by phosphoribosylanthranilate isomerase: HYN56_24090.
4. 1-(2-Carboxyphenylamino)-1-deoxy-D-ribulose 5-phosphate => Indoleglycerol phosphate. 1-(2-Carboxyphenylamino)-1-deoxy-D-ribulose 5-phosphate <=> Indoleglycerol phosphate + CO2 + H2O (R03508, EC 4.1.1.48). Catalysed by indole-3-glycerol phosphate synthase: HYN56_24085.
5. Indoleglycerol phosphate => L-Tryptophan. L-Serine + Indoleglycerol phosphate <=> L-Tryptophan + D-Glyceraldehyde 3-phosphate + H2O (R02722, EC 4.2.1.20). Catalysed by tryptophan synthase alpha chain: HYN56_24105; tryptophan synthase beta chain: trpB (HYN56_24095).

[Glycolysis, core module involving three-carbon compounds (module M00002, complete in this genome)]
1. Glycerone phosphate <=> D-Glyceraldehyde 3-phosphate. D-Glyceraldehyde 3-phosphate <=> Glycerone phosphate (R01015, EC 5.3.1.1). Catalysed by triosephosphate isomerase (TIM): HYN56_14515.
2. D-Glyceraldehyde 3-phosphate <=> 3-Phospho-D-glyceroyl phosphate. D-Glyceraldehyde 3-phosphate + Orthophosphate + NAD+ <=> 3-Phospho-D-glyceroyl phosphate + NADH + H+ (R01061, EC 1.2.1.12). Catalysed by glyceraldehyde 3-phosphate dehydrogenase (phosphorylating): HYN56_00085, gap (HYN56_01155), HYN56_19155, gap (HYN56_22125).
3. 3-Phospho-D-glyceroyl phosphate <=> 3-Phospho-D-glycerate. ATP + 3-Phospho-D-glycerate <=> ADP + 3-Phospho-D-glyceroyl phosphate (R01512, EC 2.7.2.3). Catalysed by phosphoglycerate kinase: pgk (HYN56_04905).
4. 3-Phospho-D-glycerate <=> 2-Phospho-D-glycerate. 2-Phospho-D-glycerate <=> 3-Phospho-D-glycerate (R01518, EC 5.4.2.12). Catalysed by 2,3-bisphosphoglycerate-independent phosphoglycerate mutase: HYN56_09250.
5. 2-Phospho-D-glycerate <=> Phosphoenolpyruvate. 2-Phospho-D-glycerate <=> Phosphoenolpyruvate + H2O (R00658, EC 4.2.1.11). Catalysed by enolase 1/2/3: HYN56_01910.
6. Phosphoenolpyruvate => Pyruvate. ATP + Pyruvate <=> ADP + Phosphoenolpyruvate (R00200, EC 2.7.1.40). Catalysed by pyruvate kinase: pyk (HYN56_05855).

[Threonine biosynthesis, aspartate => homoserine => threonine (module M00018, complete in this genome)]
1. L-Aspartate => 4-Phospho-L-aspartate. Reaction R00480 (HYN56_02740, HYN56_07745, HYN56_14100), as in step 1 of module M00527.
2. 4-Phospho-L-aspartate => L-Aspartate 4-semialdehyde. Reaction R02291 (HYN56_06735), as in step 2 of module M00527.
3. L-Aspartate 4-semialdehyde => L-Homoserine. L-Homoserine + NAD+ <=> L-Aspartate 4-semialdehyde + NADH + H+ (R01773, EC 1.1.1.3). Catalysed by homoserine dehydrogenase: HYN56_07725; bifunctional aspartokinase / homoserine dehydrogenase 1: HYN56_07745, HYN56_14100. Alternatively: L-Homoserine + NADP+ <=> L-Aspartate 4-semialdehyde + NADPH + H+ (R01775, EC 1.1.1.3). Catalysed by homoserine dehydrogenase: HYN56_07725; bifunctional aspartokinase / homoserine dehydrogenase 1: HYN56_07745, HYN56_14100.
4. L-Homoserine => O-Phospho-L-homoserine. ATP + L-Homoserine <=> ADP + O-Phospho-L-homoserine (R01771, EC 2.7.1.39). Catalysed by homoserine kinase: HYN56_14095.
5. O-Phospho-L-homoserine => L-Threonine. O-Phospho-L-homoserine + H2O <=> L-Threonine + Orthophosphate (R01466, EC 4.2.3.1). Catalysed by threonine synthase: HYN56_14090.

[Pentose phosphate pathway, non-oxidative phase, fructose-6P => ribose-5P (module M00007, complete in this genome)]
1. D-Fructose 6-phosphate + D-Glyceraldehyde 3-phosphate <=> D-Erythrose 4-phosphate + D-Xylulose 5-phosphate (R01067, EC 2.2.1.1). Catalysed by transketolase: HYN56_00245, HYN56_00250, HYN56_10995, HYN56_11000.
2. D-Erythrose 4-phosphate + D-Fructose 6-phosphate <=> Sedoheptulose 7-phosphate + D-Glyceraldehyde 3-phosphate. Sedoheptulose 7-phosphate + D-Glyceraldehyde 3-phosphate <=> D-Erythrose 4-phosphate + D-Fructose 6-phosphate (R08575, EC 2.2.1.2). Catalysed by transaldolase: fsa (HYN56_10840), fsa (HYN56_21995).
3. Sedoheptulose 7-phosphate + D-Glyceraldehyde 3-phosphate <=> D-Ribose 5-phosphate + D-Xylulose 5-phosphate (R01641, EC 2.2.1.1). Catalysed by transketolase: HYN56_00245, HYN56_00250, HYN56_10995, HYN56_11000.
4. D-Xylulose 5-phosphate <=> D-Ribulose 5-phosphate. D-Ribulose 5-phosphate <=> D-Xylulose 5-phosphate (R01529, EC 5.1.3.1). Catalysed by ribulose-phosphate 3-epimerase: HYN56_07430.
5. D-Ribulose 5-phosphate <=> D-Ribose 5-phosphate. D-Ribose 5-phosphate <=> D-Ribulose 5-phosphate (R01056, EC 5.3.1.6). Catalysed by ribose 5-phosphate isomerase B: rpiB (HYN56_05150).

[Formaldehyde assimilation, ribulose monophosphate pathway (module M00345, complete in this genome)]
1. D-Ribulose 5-phosphate + Formaldehyde <=> D-arabino-Hex-3-ulose 6-phosphate (R05338, EC 4.1.2.43). Catalysed by 3-hexulose-6-phosphate synthase: hxlA (HYN56_16620).
2. D-arabino-Hex-3-ulose 6-phosphate <=> D-Fructose 6-phosphate (R05339, EC 5.3.1.27). Catalysed by 6-phospho-3-hexuloisomerase: hxlB (HYN56_16625).
3. D-Fructose 6-phosphate <=> D-Fructose 1,6-bisphosphate. ATP + D-Fructose 6-phosphate <=> ADP + D-Fructose 1,6-bisphosphate (R00756, EC 2.7.1.11). Catalysed by 6-phosphofructokinase 1: pfkA (HYN56_22130).
4. D-Fructose 1,6-bisphosphate <=> D-Glyceraldehyde 3-phosphate. D-Fructose 1,6-bisphosphate <=> Glycerone phosphate + D-Glyceraldehyde 3-phosphate (R01068, EC 4.1.2.13). Catalysed by fructose-bisphosphate aldolase, class I: HYN56_04780; fructose-bisphosphate aldolase, class II: HYN56_07590.

[Isoleucine biosynthesis, pyruvate => 2-oxobutanoate (module M00535, complete in this genome)]
1. Pyruvate => (R)-2-Methylmalate. Acetyl-CoA + Pyruvate + H2O <=> (R)-2-Methylmalate + CoA (R07399, EC 2.3.3.21). Catalysed by (R)-citramalate synthase: HYN56_06660.
2. (R)-2-Methylmalate => 2-Methylmaleate. (R)-2-Methylmalate <=> 2-Methylmaleate + H2O (R03896, EC 4.2.1.35). Catalysed by 3-isopropylmalate/(R)-2-methylmalate dehydratase large subunit: leuC (HYN56_06670); 3-isopropylmalate/(R)-2-methylmalate dehydratase small subunit: leuD (HYN56_06665).
3. 2-Methylmaleate => D-erythro-3-Methylmalate. 2-Methylmaleate + H2O <=> D-erythro-3-Methylmalate (R03898, EC 4.2.1.35). Catalysed by 3-isopropylmalate/(R)-2-methylmalate dehydratase large subunit: leuC; 3-isopropylmalate/(R)-2-methylmalate dehydratase small subunit: leuD.
4. D-erythro-3-Methylmalate => 2-Oxobutanoate. 2-Oxobutanoate + CO2 + NADH + H+ <=> D-erythro-3-Methylmalate + NAD+ (R00994, EC 1.1.1.85). Catalysed by 3-isopropylmalate dehydrogenase: leuB (HYN56_06655), leuB (HYN56_17830).

[Serine biosynthesis, glycerate-3P => serine (module M00020, complete in this genome)]
1. 3-Phospho-D-glycerate <=> 3-Phosphonooxypyruvate. 3-Phospho-D-glycerate + NAD+ <=> 3-Phosphonooxypyruvate + NADH + H+ (R01513, EC 1.1.1.95). Catalysed by D-3-phosphoglycerate dehydrogenase / 2-oxoglutarate reductase: HYN56_04185, HYN56_13390.
2. 3-Phosphonooxypyruvate <=> O-Phospho-L-serine. O-Phospho-L-serine + 2-Oxoglutarate <=> 3-Phosphonooxypyruvate + L-Glutamate (R04173, EC 2.6.1.52). Catalysed by phosphoserine aminotransferase: HYN56_13395.
3. O-Phospho-L-serine => L-Serine. O-Phospho-L-serine + H2O <=> L-Serine + Orthophosphate (R00582, EC 3.1.3.3). Catalysed by phosphoserine phosphatase: serB (HYN56_08965).

[Citrate cycle, first carbon oxidation, oxaloacetate => 2-oxoglutarate (module M00010, complete in this genome)]
1. Oxaloacetate + Acetyl-CoA => Citrate. Citrate + CoA <=> Acetyl-CoA + H2O + Oxaloacetate (R00351, EC 2.3.3.1). Catalysed by citrate synthase: gltA (HYN56_01905).
2. Citrate => Isocitrate. Citrate <=> cis-Aconitate + H2O (R01325, EC 4.2.1.3). Catalysed by aconitate hydratase 2 / 2-methylisocitrate dehydratase: HYN56_10555; aconitate hydratase A / 2-methylisocitrate dehydratase: HYN56_10560, acnA (HYN56_16670). Then: Isocitrate <=> cis-Aconitate + H2O (R01900, EC 4.2.1.3). Catalysed by aconitate hydratase 2 / 2-methylisocitrate dehydratase: HYN56_10555; aconitate hydratase A / 2-methylisocitrate dehydratase: HYN56_10560, acnA. Alternatively: Citrate <=> Isocitrate (R01324, EC 4.2.1.3). Catalysed by aconitate hydratase 2 / 2-methylisocitrate dehydratase: HYN56_10555; aconitate hydratase A / 2-methylisocitrate dehydratase: HYN56_10560, acnA.
3. Isocitrate => 2-Oxoglutarate. Isocitrate + NADP+ <=> Oxalosuccinate + NADPH + H+ (R01899, EC 1.1.1.42). Catalysed by isocitrate dehydrogenase: HYN56_12070. Then: Oxalosuccinate <=> 2-Oxoglutarate + CO2 (R00268, EC 1.1.1.42). Catalysed by isocitrate dehydrogenase: HYN56_12070. Alternatively: Isocitrate + NADP+ <=> 2-Oxoglutarate + CO2 + NADPH + H+ (R00267, EC 1.1.1.42). Catalysed by isocitrate dehydrogenase: HYN56_12070.

[Proline biosynthesis, glutamate => proline (module M00015, complete in this genome)]
1. L-Glutamate => L-Glutamyl 5-phosphate. ATP + L-Glutamate <=> ADP + L-Glutamyl 5-phosphate (R00239, EC 2.7.2.11). Catalysed by glutamate 5-kinase: proB (HYN56_14890).
2. L-Glutamyl 5-phosphate => L-Glutamate 5-semialdehyde. L-Glutamate 5-semialdehyde + Orthophosphate + NADP+ <=> L-Glutamyl 5-phosphate + NADPH + H+ (R03313, EC 1.2.1.41). Catalysed by glutamate-5-semialdehyde dehydrogenase: HYN56_14885.
3. L-Glutamate 5-semialdehyde => (S)-1-Pyrroline-5-carboxylate. L-Glutamate 5-semialdehyde <=> (S)-1-Pyrroline-5-carboxylate + H2O (R03314). Non-enzymatic.
4. (S)-1-Pyrroline-5-carboxylate => L-Proline. L-Proline + NADP+ <=> (S)-1-Pyrroline-5-carboxylate + NADPH + H+ (R01251, EC 1.5.1.2). Catalysed by pyrroline-5-carboxylate reductase: proC (HYN56_04205).

[Lysine biosynthesis, succinyl-DAP pathway, aspartate => lysine (module M00016, partly present)]
1. L-Aspartate => 4-Phospho-L-aspartate. Reaction R00480 (HYN56_02740, HYN56_07745, HYN56_14100), as in step 1 of module M00527.
2. 4-Phospho-L-aspartate => L-Aspartate 4-semialdehyde. Reaction R02291 (HYN56_06735), as in step 2 of module M00527.
3. L-Aspartate 4-semialdehyde => (2S,4S)-4-Hydroxy-2,3,4,5-tetrahydrodipicolinate. Reaction R10147 (HYN56_14705), as in step 3 of module M00527.
4. (2S,4S)-4-Hydroxy-2,3,4,5-tetrahydrodipicolinate => 2,3,4,5-Tetrahydrodipicolinate. Reaction R04198 (dapB, HYN56_15390), as in step 4 of module M00527. Alternatively: Reaction R04199 (dapB, HYN56_15390), as in step 4 of module M00527.
5. 2,3,4,5-Tetrahydrodipicolinate => N-Succinyl-2-L-amino-6-oxoheptanedioate. Succinyl-CoA + 2,3,4,5-Tetrahydrodipicolinate + H2O <=> CoA + N-Succinyl-2-L-amino-6-oxoheptanedioate (R04365, EC 2.3.1.117). Catalysed by 2,3,4,5-tetrahydropyridine-2,6-dicarboxylate N-succinyltransferase: HYN56_13785.
6. N-Succinyl-2-L-amino-6-oxoheptanedioate => N-Succinyl-LL-2,6-diaminoheptanedioate. N-Succinyl-LL-2,6-diaminoheptanedioate + 2-Oxoglutarate <=> N-Succinyl-2-L-amino-6-oxoheptanedioate + L-Glutamate (R04475, EC 2.6.1.17). Catalysed by acetylornithine/N-succinyldiaminopimelate aminotransferase: HYN56_14170, HYN56_14880.
7. N-Succinyl-LL-2,6-diaminoheptanedioate => LL-2,6-Diaminoheptanedioate. Reaction R02734. No gene is listed for this step.
8. LL-2,6-Diaminoheptanedioate => meso-2,6-Diaminoheptanedioate. Reaction R02735 (HYN56_07660), as in step 6 of module M00527.
9. meso-2,6-Diaminoheptanedioate => L-Lysine. Reaction R00451 (lysA), as in step 7 of module M00527.

[Methionine biosynthesis, aspartate => homoserine => methionine (module M00017, partly present)]
1. L-Aspartate => 4-Phospho-L-aspartate. Reaction R00480 (HYN56_02740, HYN56_07745, HYN56_14100), as in step 1 of module M00527.
2. 4-Phospho-L-aspartate => L-Aspartate 4-semialdehyde. Reaction R02291 (HYN56_06735), as in step 2 of module M00527.
3. L-Aspartate 4-semialdehyde => L-Homoserine. Reaction R01773 (HYN56_07725, HYN56_07745, HYN56_14100), as in step 3 of module M00018. Alternatively: Reaction R01775 (HYN56_07725, HYN56_07745, HYN56_14100), as in step 3 of module M00018.
4. L-Homoserine => O-Succinyl-L-homoserine. Reaction R01777. No gene is listed for this step.
5. O-Succinyl-L-homoserine => L-Cystathionine. Reaction R03260. No gene is listed for this step.
6. From the product of step 3: L-Homoserine => O-Phospho-L-homoserine. Reaction R01771 (HYN56_14095), as in step 4 of module M00018.
7. O-Phospho-L-homoserine => L-Cystathionine. Reaction R13363. No gene is listed for this step.
8. L-Cystathionine => L-Homocysteine. L-Cystathionine + H2O <=> L-Homocysteine + Ammonia + Pyruvate (R01286, EC 4.4.1.13). Catalysed by cysteine-S-conjugate beta-lyase: HYN56_03525.
9. L-Homocysteine => L-Methionine. 5-Methyltetrahydrofolate + L-Homocysteine <=> Tetrahydrofolate + L-Methionine (R00946, EC 2.1.1.13). Catalysed by 5-methyltetrahydrofolate--homocysteine methyltransferase: HYN56_07815, HYN56_07825. Alternatively: 5-Methyltetrahydropteroyltri-L-glutamate + L-Homocysteine <=> Tetrahydropteroyltri-L-glutamate + L-Methionine (R04405, EC 2.1.1.14). Catalysed by 5-methyltetrahydropteroyltriglutamate--homocysteine methyltransferase: HYN56_16820.

[Arginine biosynthesis, glutamate => acetylcitrulline => arginine (module M00845, partly present)]
1. L-Glutamate => N-Acetyl-L-glutamate. Reaction R00259. No gene is listed for this step.
2. N-Acetyl-L-glutamate => N-Acetyl-L-glutamate 5-phosphate. ATP + N-Acetyl-L-glutamate <=> ADP + N-Acetyl-L-glutamate 5-phosphate (R02649, EC 2.7.2.8). Catalysed by acetylglutamate kinase: argB (HYN56_14905).
3. N-Acetyl-L-glutamate 5-phosphate => N-Acetyl-L-glutamate 5-semialdehyde. N-Acetyl-L-glutamate 5-semialdehyde + Orthophosphate + NADP+ <=> N-Acetyl-L-glutamate 5-phosphate + NADPH + H+ (R03443, EC 1.2.1.38). Catalysed by N-acetyl-gamma-glutamyl-phosphate reductase: HYN56_14875.
4. N-Acetyl-L-glutamate 5-semialdehyde => N-Acetylornithine. N-Acetylornithine + 2-Oxoglutarate <=> N-Acetyl-L-glutamate 5-semialdehyde + L-Glutamate (R02283, EC 2.6.1.11). Catalysed by acetylornithine/N-succinyldiaminopimelate aminotransferase: HYN56_14170, HYN56_14880.
5. N-Acetylornithine + Carbamoyl phosphate => N-Acetyl-L-citrulline. Reaction R07245. No gene is listed for this step.
6. N-Acetyl-L-citrulline => L-Citrulline. N-Acetyl-L-citrulline + H2O <=> Acetate + L-Citrulline (R09107, EC 3.5.1.16). Catalysed by acetylornithine deacetylase: HYN56_14910.
7. L-Citrulline + L-Aspartate => N-(L-Arginino)succinate. ATP + L-Citrulline + L-Aspartate <=> AMP + Diphosphate + N-(L-Arginino)succinate (R01954, EC 6.3.4.5). Catalysed by argininosuccinate synthase: HYN56_14870.
8. N-(L-Arginino)succinate => L-Arginine + Fumarate. N-(L-Arginino)succinate <=> Fumarate + L-Arginine (R01086, EC 4.3.2.1). Catalysed by argininosuccinate lyase: argH (HYN56_14915).

[Shikimate pathway, phosphoenolpyruvate + erythrose-4P => chorismate (module M00022, partly present)]
1. Phosphoenolpyruvate + D-Erythrose 4-phosphate => 2-Dehydro-3-deoxy-D-arabino-heptonate 7-phosphate. Reaction R01826. No gene is listed for this step.
2. 2-Dehydro-3-deoxy-D-arabino-heptonate 7-phosphate => 3-Dehydroquinate. 2-Dehydro-3-deoxy-D-arabino-heptonate 7-phosphate <=> 3-Dehydroquinate + Orthophosphate (R03083, EC 4.2.3.4). Catalysed by 3-dehydroquinate synthase: aroB (HYN56_18040).
3. 3-Dehydroquinate => 3-Dehydroshikimate. 3-Dehydroquinate <=> 3-Dehydroshikimate + H2O (R03084, EC 4.2.1.10). Catalysed by 3-dehydroquinate dehydratase II: aroQ (HYN56_00675).
4. 3-Dehydroshikimate => Shikimate. Reaction R02413. No gene is listed for this step.
5. Shikimate => Shikimate 3-phosphate. ATP + Shikimate <=> ADP + Shikimate 3-phosphate (R02412, EC 2.7.1.71). Catalysed by shikimate kinase: HYN56_00270.
6. Shikimate 3-phosphate => 5-O-(1-Carboxyvinyl)-3-phosphoshikimate. Phosphoenolpyruvate + Shikimate 3-phosphate <=> Orthophosphate + 5-O-(1-Carboxyvinyl)-3-phosphoshikimate (R03460, EC 2.5.1.19). Catalysed by 3-phosphoshikimate 1-carboxyvinyltransferase: HYN56_02585.
7. 5-O-(1-Carboxyvinyl)-3-phosphoshikimate => Chorismate. 5-O-(1-Carboxyvinyl)-3-phosphoshikimate <=> Chorismate + Orthophosphate (R01714, EC 4.2.3.5). Catalysed by chorismate synthase: HYN56_22050.

[Phenylalanine biosynthesis, chorismate => phenylpyruvate => phenylalanine (module M00024, partly present)]
1. Chorismate <=> Prephenate (R01715, EC 5.4.99.5). Catalysed by chorismate mutase: HYN56_02620.
2. Prephenate => Phenylpyruvate. Prephenate <=> Phenylpyruvate + H2O + CO2 (R01373, EC 4.2.1.51). Catalysed by prephenate dehydratase: HYN56_02635.
3. Phenylpyruvate => L-Phenylalanine. L-Phenylalanine + 2-Oxoglutarate <=> Phenylpyruvate + L-Glutamate (R00694, EC 2.6.1.1, 2.6.1.9). Catalysed by aspartate aminotransferase: HYN56_12485; histidinol-phosphate aminotransferase: hisC.

[Tyrosine biosynthesis, chorismate => HPP => tyrosine (module M00025, partly present)]
1. Chorismate => Prephenate. Reaction R01715 (HYN56_02620), as in step 1 of module M00024.
2. Prephenate => 3-(4-Hydroxyphenyl)pyruvate. Prephenate + NAD+ <=> 3-(4-Hydroxyphenyl)pyruvate + CO2 + NADH + H+ (R01728, EC 1.3.1.12). Catalysed by prephenate dehydrogenase: HYN56_02625.
3. 3-(4-Hydroxyphenyl)pyruvate => L-Tyrosine. L-Tyrosine + 2-Oxoglutarate <=> 3-(4-Hydroxyphenyl)pyruvate + L-Glutamate (R00734, EC 2.6.1.1, 2.6.1.9). Catalysed by aspartate aminotransferase: HYN56_12485; histidinol-phosphate aminotransferase: hisC.

[Further reactions]
- L-Threonine => 2-Oxobutanoate. L-Threonine <=> 2-Oxobutanoate + Ammonia (R00996, EC 4.3.1.19). Catalysed by threonine dehydratase: HYN56_10305.
- L-Methionine => S-Adenosyl-L-methionine. Orthophosphate + Diphosphate + S-Adenosyl-L-methionine <=> ATP + L-Methionine + H2O (R00177, EC 2.5.1.6). Catalysed by S-adenosylmethionine synthetase: HYN56_07710.
- S-Adenosyl-L-homocysteine => S-Ribosyl-L-homocysteine. S-Adenosyl-L-homocysteine + H2O <=> S-Ribosyl-L-homocysteine + Adenine (R00194, EC 3.2.2.9). Catalysed by adenosylhomocysteine nucleosidase: HYN56_00895.
- N-Acetylornithine => L-Ornithine. N-Acetylornithine + H2O <=> Acetate + L-Ornithine (R00669, EC 3.5.1.16). Catalysed by acetylornithine deacetylase: HYN56_14910.
- L-Arogenate => L-Phenylalanine. L-Arogenate <=> L-Phenylalanine + H2O + CO2 (R00691, EC 4.2.1.51). Catalysed by prephenate dehydratase: HYN56_02635.
- L-Serine => O-Acetyl-L-serine. L-Serine + Acetyl-CoA <=> O-Acetyl-L-serine + CoA (R00586, EC 2.3.1.30). Catalysed by serine O-acetyltransferase: HYN56_13720, HYN56_18140.
- L-Serine + L-Homocysteine => L-Cystathionine. L-Serine + L-Homocysteine <=> L-Cystathionine + H2O (R01290, EC 4.2.1.22). Catalysed by cystathionine beta-synthase: HYN56_10405, HYN56_13960.
- D-Ribose 5-phosphate => 5-Phospho-alpha-D-ribose 1-diphosphate. ATP + D-Ribose 5-phosphate <=> AMP + 5-Phospho-alpha-D-ribose 1-diphosphate (R01049, EC 2.7.6.1). Catalysed by ribose-phosphate pyrophosphokinase: HYN56_03775, HYN56_05775.
- 3-Methyl-2-oxobutanoic acid => alpha-Isopropylmalate. alpha-Isopropylmalate + CoA <=> Acetyl-CoA + 3-Methyl-2-oxobutanoic acid + H2O (R01213, EC 2.3.3.13). Catalysed by 2-isopropylmalate synthase: HYN56_17825.
- alpha-Isopropylmalate => (2R,3S)-3-Isopropylmalate. (2R,3S)-3-Isopropylmalate <=> alpha-Isopropylmalate (R10170, EC 4.2.1.33). Catalysed by 3-isopropylmalate/(R)-2-methylmalate dehydratase large subunit: leuC; 3-isopropylmalate/(R)-2-methylmalate dehydratase small subunit: leuD.
- (2R,3S)-3-Isopropylmalate => 4-Methyl-2-oxopentanoate. (2R,3S)-3-Isopropylmalate + NAD+ <=> 4-Methyl-2-oxopentanoate + CO2 + NADH + H+ (R10052, EC 1.1.1.85). Catalysed by 3-isopropylmalate dehydrogenase: leuB.
- L-Aspartate <=> Oxaloacetate. L-Aspartate + 2-Oxoglutarate <=> Oxaloacetate + L-Glutamate (R00355, EC 2.6.1.1). Catalysed by aspartate aminotransferase: HYN56_12485.
- L-Glutamate => L-Glutamine. ATP + L-Glutamate + Ammonia <=> ADP + Orthophosphate + L-Glutamine (R00253, EC 6.3.1.2). Catalysed by glutamine synthetase: HYN56_12835, HYN56_12840.
- L-Glutamine => L-Glutamate. 2 L-Glutamate + NADP+ <=> L-Glutamine + 2-Oxoglutarate + NADPH + H+ (R00114, EC 1.4.1.13). Catalysed by glutamate synthase (NADPH) large chain: HYN56_11965; glutamate synthase (NADPH) small chain: gltD (HYN56_11960).
- L-Threonine <=> Glycine. L-Threonine <=> Glycine + Acetaldehyde (R00751, EC 4.1.2.48). Catalysed by threonine aldolase: HYN56_13945.
- Glycine <=> L-Serine. 5,10-Methylenetetrahydrofolate + Glycine + H2O <=> Tetrahydrofolate + L-Serine (R00945, EC 2.1.2.1). Catalysed by glycine hydroxymethyltransferase: glyA (HYN56_15000).
- L-Serine => Pyruvate. L-Serine <=> Pyruvate + Ammonia (R00220, EC 4.3.1.17, 4.3.1.19). Catalysed by L-serine dehydratase: HYN56_23040; threonine dehydratase: HYN56_10305.
- (S)-1-Pyrroline-5-carboxylate => L-Proline. L-Proline + NAD+ <=> (S)-1-Pyrroline-5-carboxylate + NADH + H+ (R01248, EC 1.5.1.2). Catalysed by pyrroline-5-carboxylate reductase: proC.
- L-Phenylalanine => L-Tyrosine. Tetrahydrobiopterin + L-Phenylalanine + Oxygen <=> Dihydrobiopterin + L-Tyrosine + H2O (R01795, EC 1.14.16.1). Catalysed by phenylalanine-4-hydroxylase: HYN56_10290.
- O-Acetyl-L-serine => S-Sulfo-L-cysteine. O-Acetyl-L-serine + Thiosulfate <=> S-Sulfo-L-cysteine + Acetate (R03132, EC 2.5.1.144). Catalysed by S-sulfo-L-cysteine synthase (O-acetyl-L-serine-dependent): cysM (HYN56_13715).
- L-Histidinol => L-Histidine. L-Histidinol + 2 NAD+ + H2O <=> L-Histidine + 2 NADH + 2 H+ (R01158, EC 1.1.1.23). Catalysed by histidinol dehydrogenase: hisD.
- L-Leucine <=> 4-Methyl-2-oxopentanoate. L-Leucine + 2-Oxoglutarate <=> 4-Methyl-2-oxopentanoate + L-Glutamate (R01090, EC 2.6.1.42). Catalysed by branched-chain amino acid aminotransferase: HYN56_00740, HYN56_23410.

[Modules complete in this genome]
- Lysine biosynthesis, DAP aminotransferase pathway, aspartate => lysine (M00527)
- Valine/isoleucine biosynthesis, pyruvate => valine / 2-oxobutanoate => isoleucine (M00019)
- Serine biosynthesis, glycerate-3P => serine (M00020)
- Tryptophan biosynthesis, chorismate => tryptophan (M00023)
- Histidine biosynthesis, PRPP => histidine (M00026)
- Formaldehyde assimilation, ribulose monophosphate pathway (M00345)
- Citrate cycle, first carbon oxidation, oxaloacetate => 2-oxoglutarate (M00010)
- Glycolysis, core module involving three-carbon compounds (M00002)
- PRPP biosynthesis, ribose-5P => PRPP (M00005)
- Pentose phosphate pathway, non-oxidative phase, fructose-6P => ribose-5P (M00007)
- Proline biosynthesis, glutamate => proline (M00015)
- Threonine biosynthesis, aspartate => homoserine => threonine (M00018)
- Isoleucine biosynthesis, pyruvate => 2-oxobutanoate (M00535)
- Isoleucine biosynthesis, threonine => 2-oxobutanoate => isoleucine (M00570)
- Leucine biosynthesis, 2-oxoisovalerate => 2-oxoisocaproate (M00432)
